Fatty acid elongation in Streptomyces coelicolor A3(2)
Subsystem of KBase model GCF_000203835.1, a genome-scale metabolic model of Streptomyces coelicolor A3(2). It holds 18 reactions and 24 genes.
The model file names no subsystems; reactions are grouped by the subsystem or pathway that their identifiers have in BiGG, VMH, KEGG or MetaCyc, so a group may be only a fragment of its pathway.

reaction | equation | compartment | EC | gene rule | PMID
(S)-3-Hydroxyhexadecanoyl-CoA:NAD+ oxidoreductase | NAD + (S)-3-Hydroxyhexadecanoyl-CoA <=> NADH + H+ + 3-Oxopalmitoyl-CoA | cytosol | 1.1.1.211, 1.1.1.35 | SCO1591 and SCO6026 and SCO6732 and SCO6789 and SCO0984 and SCO5072 and SCO6297 and SCO5385 and SCO6475 | -
myristoyl-CoA:acetylCoA C-myristoyltransferase | Acetyl-CoA + Myristoyl-CoA <=> CoA + 3-Oxopalmitoyl-CoA | cytosol | 2.3.1.155, 2.3.1.16 | SCO6731 and SCO3079 and SCO4502 and SCO1324 and SCO6788 and SCO5399 and SCO6027 | -
Hexanoyl-CoA:acetyl-CoA C-acyltransferase | Acetyl-CoA + Hexanoyl-CoA <=> CoA + 3-Oxooctanoyl-CoA | cytosol | 2.3.1.16 | SCO6731 and SCO3079 and SCO4502 and SCO1324 and SCO6788 and SCO5399 and SCO6027 | -
(S)-Hydroxyoctanoyl-CoA:NAD+ oxidoreductase | NAD + (S)-Hydroxyoctanoyl-CoA <=> NADH + H+ + 3-Oxooctanoyl-CoA | cytosol | 1.1.1.211, 1.1.1.35 | SCO1591 and SCO6026 and SCO6732 and SCO6789 and SCO0984 and SCO5072 and SCO6297 and SCO5385 and SCO6475 | -
(S)-Hydroxydecanoyl-CoA hydro-lyase | (S)-Hydroxydecanoyl-CoA <=> H2O + (2E)-Decenoyl-CoA | cytosol | 4.2.1.17, 4.2.1.74 | SCO6026 and SCO5459 and SCO6748 and SCO0364 and SCO5979 and SCO1838 and SCO5144 | -
(S)-3-Hydroxydodecanoyl-CoA hydro-lyase | (S)-3-Hydroxydodecanoyl-CoA <=> H2O + (2E)-Dodecenoyl-CoA | cytosol | 4.2.1.17, 4.2.1.74 | SCO6026 and SCO5459 and SCO6748 and SCO0364 and SCO5979 and SCO1838 and SCO5144 | -
(S)-3-Hydroxytetradecanoyl-CoA:NAD+ oxidoreductase | NAD + (S)-3-Hydroxytetradecanoyl-CoA <=> NADH + H+ + 3-Oxotetradecanoyl-CoA | cytosol | 1.1.1.211, 1.1.1.35 | SCO1591 and SCO6026 and SCO6732 and SCO6789 and SCO0984 and SCO5072 and SCO6297 and SCO5385 and SCO6475 | -
Lauroyl-CoA:acetyl-CoA C-acyltransferase | Acetyl-CoA + Lauroyl-CoA <=> CoA + 3-Oxotetradecanoyl-CoA | cytosol | 2.3.1.16 | SCO6731 and SCO3079 and SCO4502 and SCO1324 and SCO6788 and SCO5399 and SCO6027 | -
(S)-3-Hydroxyhexadecanoyl-CoA hydro-lyase | (S)-3-Hydroxyhexadecanoyl-CoA <=> H2O + (2E)-Hexadecenoyl-CoA | cytosol | 4.2.1.17, 4.2.1.74 | SCO6026 and SCO5459 and SCO6748 and SCO0364 and SCO5979 and SCO1838 and SCO5144 | -
(S)-Hydroxydecanoyl-CoA:NAD+ oxidoreductase | NAD + (S)-Hydroxydecanoyl-CoA <=> NADH + H+ + 3-Oxodecanoyl-CoA | cytosol | 1.1.1.211, 1.1.1.35 | SCO1591 and SCO6026 and SCO6732 and SCO6789 and SCO0984 and SCO5072 and SCO6297 and SCO5385 and SCO6475 | -
Octanoyl-CoA:acetyl-CoA C-acyltransferase | Acetyl-CoA + Octanoyl-CoA <=> CoA + 3-Oxodecanoyl-CoA | cytosol | 2.3.1.16 | SCO6731 and SCO3079 and SCO4502 and SCO1324 and SCO6788 and SCO5399 and SCO6027 | -
(S)-Hydroxyoctanoyl-CoA hydro-lyase | (S)-Hydroxyoctanoyl-CoA <=> H2O + (2E)-Octenoyl-CoA | cytosol | 4.2.1.17, 4.2.1.74 | SCO6026 and SCO5459 and SCO6748 and SCO0364 and SCO5979 and SCO1838 and SCO5144 | -
Decanoyl-CoA:acetyl-CoA C-acyltransferase | Acetyl-CoA + Decanoyl-CoA <=> CoA + 3-Oxododecanoyl-CoA | cytosol | 2.3.1.16 | SCO6731 and SCO3079 and SCO4502 and SCO1324 and SCO6788 and SCO5399 and SCO6027 | -
(S)-3-Hydroxydodecanoyl-CoA:NAD+ oxidoreductase | NAD + (S)-3-Hydroxydodecanoyl-CoA <=> NADH + H+ + 3-Oxododecanoyl-CoA | cytosol | 1.1.1.211, 1.1.1.35 | SCO1591 and SCO6026 and SCO6732 and SCO6789 and SCO0984 and SCO5072 and SCO6297 and SCO5385 and SCO6475 | -
(S)-Hydroxyhexanoyl-CoA:NAD+ oxidoreductase | NAD + (S)-Hydroxyhexanoyl-CoA <=> NADH + H+ + 3-Oxohexanoyl-CoA | cytosol | 1.1.1.211, 1.1.1.35 | SCO1591 and SCO6026 and SCO6732 and SCO6789 and SCO0984 and SCO5072 and SCO6297 and SCO5385 and SCO6475 | -
butanoyl-CoA:acetyl-CoA C-butanoyltransferase | Acetyl-CoA + Butyryl-CoA <=> CoA + 3-Oxohexanoyl-CoA | cytosol | 2.3.1.16, 2.3.1.9 | (SCO6731 and SCO3079 and SCO4502 and SCO1324 and SCO6788 and SCO5399 and SCO6027) or (SCO6701 and SCO6731 and SCO3079 and SCO4502 and SCO1324 and SCO6788 and SCO5399 and SCO6967) | -
(S)-3-Hydroxytetradecanoyl-CoA hydro-lyase | (S)-3-Hydroxytetradecanoyl-CoA <=> H2O + (2E)-Tetradecenoyl-CoA | cytosol | 4.2.1.17, 4.2.1.74 | SCO6026 and SCO5459 and SCO6748 and SCO0364 and SCO5979 and SCO1838 and SCO5144 | -
(S)-Hydroxyhexanoyl-CoA hydro-lyase | (S)-Hydroxyhexanoyl-CoA => H2O + (2E)-Hexenoyl-CoA | cytosol | 4.2.1.-, 4.2.1.17, 4.2.1.74 | - | -